modelS_change4_glutamate_glutamine_130917_rev_GLUDxi_GLUDyi (tjasakumelj/gem_sco): Redox Metabolism
Organism: Streptomyces coelicolor A3(2)
4 reactions and 3 genes.
The model file names no subsystems; reactions are grouped by the subsystem or pathway that their identifiers have in BiGG, VMH, KEGG or MetaCyc, so a group may be only a fragment of its pathway.

1. cys-1L-myo-inositol 2-deoxy-D-glucopyranoside synthase
   ATP + L-Cysteine + 1-O-(2-Amino-2-deoxy-alpha-D-glucopyranosyl)-1D-myo-inositol → 2 H+ + AMP + Diphosphate + 1-O-[2-(L-Cysteinamido)-2-deoxy-alpha-D-glucopyranosyl]-1D-myo-inositol  (cytoplasm)
   Genes: SCO1663

2. mycothiol reductase (nadp dependent)
   NADP+ + 2 mycothiol (reduced) ⇌ NADPH + H+ + Mycothione  (cytoplasm)

3. Peroxidase (multiple substrates), EC 1.11.1.21, 1.11.1.6, 1.11.1.7
   Hydrogen peroxide + Methanol → 2 H2O + Formaldehyde  (cytoplasm)
   Genes: SCO0560

4. aldehyde dehydrogenase (formaldehyde, NAD), EC 1.2.1.46
   H2O + NAD+ + Formaldehyde → 2 H+ + NADH + Formate  (cytoplasm)
   Genes: SCO4055